AGORA2 Staphylococcus aureus subsp aureus Btn1260: Purine synthesis
Organism: Staphylococcus aureus subsp aureus Btn1260
11 reactions and 12 genes.

1. adenylsuccinate lyase (ADSL1r), EC 4.3.2.2
   N6-(1,2-Dicarboxyethyl)-AMP ⇌ AMP + Fumarate  (cytosol)
   Genes: SDAG_RS13930

2. adenylosuccinate lyase (ADSL2r), EC 4.3.2.2
   (S)-2-[5-Amino-1-(5-phospho-D-ribosyl)imidazole-4-carboxamido]succinate ⇌ 5-Amino-1-(5-Phospho-D-ribosyl)imidazole-4-carboxamide + Fumarate  (cytosol)
   Genes: SDAG_RS13930

3. Phosphoribosylaminoimidazolecarboxamide Formyltransferase (AICART), EC 2.1.2.3
   10-Formyltetrahydrofolate + 5-Amino-1-(5-Phospho-D-ribosyl)imidazole-4-carboxamide ⇌ 5-Formamido-1-(5-phospho-D-ribosyl)imidazole-4-carboxamide + 5,6,7,8-Tetrahydrofolate  (cytosol)
   Genes: 585148.3.555_12.peg

4. IMP Cyclohydrolase (IMPC), EC 2.1.2.3, 3.5.4.10
   H2O + IMP ⇌ 5-Formamido-1-(5-phospho-D-ribosyl)imidazole-4-carboxamide  (cytosol)
   Genes: 585148.3.555_12.peg

5. Glutamine Phosphoribosyldiphosphate Amidotransferase (GLUPRT), EC 2.4.2.14
   L-glutamine + H2O + 5-Phospho-alpha-D-ribose 1-diphosphate → L-glutamate + Diphosphate + 5-Phospho-beta-D-ribosylamine  (cytosol)
   Genes: 585148.3.552.peg

6. phosphoribosylglycinamide synthetase (PRAGS), EC 6.3.4.13
   ATP + Glycine + 5-Phospho-beta-D-ribosylamine → ADP + N1-(5-Phospho-D-ribosyl)glycinamide + H+ + phosphate  (cytosol)
   Genes: 585148.3.556.peg

7. phosphoribosylglycinamide formyltransferase, irreversible (GARFTi), EC 2.1.2.2
   10-Formyltetrahydrofolate + N1-(5-Phospho-D-ribosyl)glycinamide → N2-Formyl-N1-(5-phospho-D-ribosyl)glycinamide + H+ + 5,6,7,8-Tetrahydrofolate  (cytosol)
   Genes: 585148.3.554_3.peg

8. Phosphoribosylformylglycinamidine Synthase (PRFGS), EC 6.3.5.3
   ATP + N2-Formyl-N1-(5-phospho-D-ribosyl)glycinamide + L-glutamine + H2O → ADP + 2-(Formamido)-N1-(5-phospho-D-ribosyl)acetamidine + L-glutamate + H+ + phosphate  (cytosol)
   Genes: 585148.3.549_7.peg or 585148.3.550_6.peg or 585148.3.551_5.peg

9. phosphoribosylaminoimidazole synthase (PRAIS), EC 6.3.3.1
   ATP + 2-(Formamido)-N1-(5-phospho-D-ribosyl)acetamidine → ADP + 5-amino-1-(5-phospho-D-ribosyl)imidazole + 2 H+ + phosphate  (cytosol)
   Genes: 585148.3.553_8.peg

10. Phosphoribosylaminoimidazole carboxylase (AIRC4), EC 4.1.1.21
   5-amino-1-(5-phospho-D-ribosyl)imidazole + ATP + Bicarbonate → 5-amino-1-(5-phospho-D-ribosyl)imidazole-4-carboxylate + ADP + H+ + phosphate  (cytosol)
   Genes: 585148.3.546_22.peg or 585148.3.547_15.peg

11. phosphoribosylaminoimidazolesuccinocarboxamide synthase (PRASCSi), EC 6.3.2.6
   5-amino-1-(5-phospho-D-ribosyl)imidazole-4-carboxylate + L-aspartate + ATP → (S)-2-[5-Amino-1-(5-phospho-D-ribosyl)imidazole-4-carboxamido]succinate + ADP + H+ + phosphate  (cytosol)
   Genes: 585148.3.548_10.peg

Genes: SDAG_RS13930, 585148.3.555_12.peg, 585148.3.546_22.peg, 585148.3.547_15.peg, 585148.3.554_3.peg, 585148.3.552.peg, 585148.3.556.peg, 585148.3.553_8.peg, 585148.3.548_10.peg, 585148.3.549_7.peg, 585148.3.550_6.peg, 585148.3.551_5.peg